A KEGG organism pathway
Organism: Arthrobacter sp. 'calajunan' LS16 (Prokaryotes > Bacteria > Actinomycetota > Arthrobacter)
Projected from a reference pathway through KEGG orthologs, so not all of it need apply to this organism.
Only part of this genome's gene assignments is listed here.

Genes:
* AFL94_06660: flagellar motor switch protein FliG [K02410]

The pathway described above: Bacterial chemotaxis - Arthrobacter sp. 'calajunan' LS16
KEGG pathway arl02030
Class: Cellular Processes > Cell motility

Chemotaxis is the process by which cells sense chemical gradients in their environment and then move towards more favorable conditions. In chemotaxis, events at the receptors control autophosphorylation of the CheA histidine kinase, and the phosphohistidine is the substrate for the response regulator CheY, which catalyzes the transfer of the phosphoryl group to a conserved aspartate. The resulting CheY-P can interact with the switch mechanism in the motor. This interaction causes a change in behavior, such as in direction or speed of rotation of flagella.
